# Histidine metabolism - Burkholderia thailandensis MSMB121
KEGG pathway btd00340
Organism: Burkholderia thailandensis MSMB121 (Prokaryotes > Bacteria > Betaproteobacteria > Burkholderia)
Genes are placed on KEGG's reference pathway by orthology. The organism may not use every step.
Class: Metabolism > Amino acid metabolism

[Histidine biosynthesis, PRPP => histidine (module M00026, complete in this genome)]
1) 5-Phospho-alpha-D-ribose 1-diphosphate <=> 1-(5-Phospho-D-ribosyl)-ATP. 1-(5-Phospho-D-ribosyl)-ATP + Diphosphate <=> ATP + 5-Phospho-alpha-D-ribose 1-diphosphate (R01071, EC 2.4.2.17). Catalysed by ATP phosphoribosyltransferase: hisG (BTI_430); ATP phosphoribosyltransferase regulatory subunit: hisZ (BTI_1737).
2) 1-(5-Phospho-D-ribosyl)-ATP => Phosphoribosyl-AMP. 1-(5-Phospho-D-ribosyl)-ATP + H2O <=> Phosphoribosyl-AMP + Diphosphate (R04035, EC 3.6.1.31). Catalysed by phosphoribosyl-ATP pyrophosphohydrolase: hisE (BTI_439).
3) Phosphoribosyl-AMP => 5-(5-Phospho-D-ribosylaminoformimino)-1-(5-phosphoribosyl)-imidazole-4-carboxamide. Phosphoribosyl-AMP + H2O <=> 5-(5-Phospho-D-ribosylaminoformimino)-1-(5-phosphoribosyl)-imidazole-4-carboxamide (R04037, EC 3.5.4.19). Catalysed by phosphoribosyl-AMP cyclohydrolase: BTI_438.
4) 5-(5-Phospho-D-ribosylaminoformimino)-1-(5-phosphoribosyl)-imidazole-4-carboxamide <=> N-(5'-Phospho-D-1'-ribulosylformimino)-5-amino-1-(5''-phospho-D-ribosyl)-4-imidazolecarboxamide (R04640, EC 5.3.1.16). Catalysed by phosphoribosylformimino-5-aminoimidazole carboxamide ribotide isomerase: hisA (BTI_436).
5) N-(5'-Phospho-D-1'-ribulosylformimino)-5-amino-1-(5''-phospho-D-ribosyl)-4-imidazolecarboxamide => D-erythro-1-(Imidazol-4-yl)glycerol 3-phosphate. N-(5'-Phospho-D-1'-ribulosylformimino)-5-amino-1-(5''-phospho-D-ribosyl)-4-imidazolecarboxamide + L-Glutamine <=> D-erythro-1-(Imidazol-4-yl)glycerol 3-phosphate + 1-(5'-Phosphoribosyl)-5-amino-4-imidazolecarboxamide + L-Glutamate (R04558, EC 4.3.2.10). Catalysed by imidazole glycerol-phosphate synthase subunit HisF: hisF (BTI_437); imidazole glycerol-phosphate synthase subunit HisH: hisH (BTI_435).
6) D-erythro-1-(Imidazol-4-yl)glycerol 3-phosphate => 3-(Imidazol-4-yl)-2-oxopropyl phosphate. D-erythro-1-(Imidazol-4-yl)glycerol 3-phosphate <=> 3-(Imidazol-4-yl)-2-oxopropyl phosphate + H2O (R03457, EC 4.2.1.19). Catalysed by imidazoleglycerol-phosphate dehydratase: BTI_433.
7) 3-(Imidazol-4-yl)-2-oxopropyl phosphate <=> L-Histidinol phosphate. L-Histidinol phosphate + 2-Oxoglutarate <=> 3-(Imidazol-4-yl)-2-oxopropyl phosphate + L-Glutamate (R03243, EC 2.6.1.9). Catalysed by histidinol-phosphate aminotransferase: hisC (BTI_3230), hisC (BTI_432).
8) L-Histidinol phosphate => L-Histidinol. L-Histidinol phosphate + H2O <=> L-Histidinol + Orthophosphate (R03013, EC 3.1.3.15). Catalysed by histidinol-phosphatase: BTI_787.
9) L-Histidinol => L-Histidinal. L-Histidinol + NAD+ <=> L-Histidinal + NADH + H+ (R03012, EC 1.1.1.23). Catalysed by histidinol dehydrogenase: hisD (BTI_431).
10) L-Histidinal => L-Histidine. L-Histidinal + H2O + NAD+ <=> L-Histidine + NADH + H+ (R01163, EC 1.1.1.23). Catalysed by histidinol dehydrogenase: hisD.

[Histidine degradation, histidine => N-formiminoglutamate => glutamate (module M00045, complete in this genome)]
1) L-Histidine => Urocanate. L-Histidine <=> Urocanate + Ammonia (R01168, EC 4.3.1.3). Catalysed by histidine ammonia-lyase: hutH (BTI_1290).
2) Urocanate => 4-Imidazolone-5-propanoate. 4-Imidazolone-5-propanoate <=> Urocanate + H2O (R02914, EC 4.2.1.49). Catalysed by urocanate hydratase: hutU (BTI_1292).
3) 4-Imidazolone-5-propanoate => N-Formimino-L-glutamate. 4-Imidazolone-5-propanoate + H2O <=> N-Formimino-L-glutamate (R02288, EC 3.5.2.7). Catalysed by imidazolonepropionase: hutI (BTI_1294).
4) N-Formimino-L-glutamate => N-Formyl-L-glutamate. N-Formimino-L-glutamate + H2O <=> N-Formyl-L-glutamate + Ammonia (R02286, EC 3.5.3.13). Catalysed by formimidoylglutamate deiminase: hutF (BTI_1295).
5) N-Formyl-L-glutamate => L-Glutamate. N-Formyl-L-glutamate + H2O <=> Formate + L-Glutamate (R00525, EC 3.5.1.68). Catalysed by N-formylglutamate deformylase: hutG (BTI_1296).

[Further reactions]
- L-Glutamate + L-Cysteine => gamma-L-Glutamyl-L-cysteine. ATP + L-Glutamate + L-Cysteine <=> ADP + Orthophosphate + gamma-L-Glutamyl-L-cysteine (R00894, EC 6.3.2.2). Catalysed by glutamate---cysteine ligase: gshA (BTI_16), gshA (BTI_3297).
- L-Histidine => Hercynine. L-Histidine + 3 S-Adenosyl-L-methionine + H+ <=> Hercynine + 3 S-Adenosyl-L-homocysteine (R01169, EC 2.1.1.44). Catalysed by L-histidine Nalpha-methyltransferase: BTI_5533.
- Imidazole-4-acetaldehyde => Imidazole-4-acetate. Imidazole-4-acetaldehyde + NAD+ + H2O <=> Imidazole-4-acetate + NADH + H+ (R04065, EC 1.2.1.3). Catalysed by aldehyde dehydrogenase (NAD+): BTI_1765, BTI_2813.

[Modules complete in this genome]
- Histidine biosynthesis, PRPP => histidine (M00026)
- Histidine degradation, histidine => N-formiminoglutamate => glutamate (M00045)
